Organism: Bos taurus
Category: Metabolite Pathway / Metabolic
Propagated by homology from SMP0024325

## Summary
A triglyceride (TG, triacylglycerol, TAG, or triacylglyceride) is an ester derived from glycerol and three fatty acids. Triglycerides are the main constituents of body fat in humans and other animals, as well as vegetable fat. They are also present in the blood to enable the bidirectional transference of adipose fat and blood glucose from the liver, and are a major component of human skin oils. (Wikipedia) De novo biosynthesis of triglycerides is also known as the phosphatidic acid pathway, and it is mainly associated with the liver and adipose tissue. All membrane-localized enzymes are coloured dark green in the image. First, dihydroxyacetone phosphate (or glycerone phosphate) from glycolysis is used by the cytosolic enzyme glycerol-3-phosphate dehydrogenase [NAD(+)] to synthesize sn-glycerol 3-phosphate. Second, the mitochondrial outer membrane enzyme glycerol-3-phosphate acyltransferase esterifies an acyl-group to the sn-1 position of sn-glycerol 3-phosphate to form 1-acyl-sn-glycerol 3-phosphate (lysophosphatidic acid or LPA). The next three steps are localized to the endoplasmic reticulum membrane. The enzyme 1-acyl-sn-glycerol-3-phosphate acyltransferase converts LPA into phosphatidic acid (1,2-diacyl-sn-glycerol 3-phosphate) by esterifying an acyl-group to the sn-2 position of the glycerol backbone. Next, magnesium-dependent phosphatidate phosphatase catalyzes the conversion of phosphatidic acid into diacylglycerol. Last, the enzyme diacylglycerol O-acyltransferase synthesizes triacylglycerol from diacylglycerol and a fatty acyl-CoA.

## Reactions among these elements
1. Dihydroxyacetone phosphate + NADH => Glycerol 3-phosphate + NAD; catalyst: Glycerol-3-phosphate dehydrogenase [NAD(+)], cytoplasmic (GPD1)
2. Linoleoyl-CoA + Glycerol 3-phosphate => Coenzyme A + LysoPA(18:2(9Z,12Z)/0:0); catalyst: Glycerol-3-phosphate acyltransferase (GNPAT), glycerol-3-phosphate acyltransferase
3. LysoPA(18:2(9Z,12Z)/0:0) + Docosadienoyl-CoA => Coenzyme A + PA(18:2(9Z,12Z)/22:2(13Z,16Z)); catalyst: 1-Acyl-sn-glycerol-3-phosphate acyltransferase (AGPAT1)
4. PA(18:2(9Z,12Z)/22:2(13Z,16Z)) + Water => DG(18:2(9Z,12Z)/22:2(13Z,16Z)/0:0) + Phosphate; catalyst: Phosphatidate phosphatase
5. DG(18:2(9Z,12Z)/22:2(13Z,16Z)/0:0) + Eicosapentaenoyl-CoA => TG(18:2(9Z,12Z)/22:2(13Z,16Z)/20:5(5Z,8Z,11Z,14Z,17Z)) + Coenzyme A; catalyst: Diacylglycerol O-acyltransferase

## Proteins
Glycerol-3-phosphate dehydrogenase [NAD(+)], cytoplasmic (GPD1, Q5EA88)

## Metabolites
Coenzyme A; DG(18:2(9Z,12Z)/22:2(13Z,16Z)/0:0); Dihydroxyacetone phosphate; Docosadienoyl-CoA; Eicosapentaenoyl-CoA; Glycerol 3-phosphate; Hydrogen Ion; Linoleoyl-CoA; LysoPA(18:2(9Z,12Z)/0:0); NAD; NADH; PA(18:2(9Z,12Z)/22:2(13Z,16Z)); Phosphate; TG(18:2(9Z,12Z)/22:2(13Z,16Z)/20:5(5Z,8Z,11Z,14Z,17Z)); Water

## References
PMID 16305752, PMID 16276094, PMID 11860120, PMID 19393038, PMID 11827942, PMID 12077321

Pathway: De Novo Triacylglycerol Biosynthesis TG(18:2(9Z,12Z)/22:2(13Z,16Z)/20:5(5Z,8Z,11Z,14Z,17Z)) (SMP0156769)